# Carbon metabolism - Xanthomonas citri pv. citri mf20
KEGG pathway xcf01200
Organism: Xanthomonas citri pv. citri mf20 (Prokaryotes > Bacteria > other Gammaproteobacteria > Xanthomonas)
The steps and any description are KEGG's general ones. This genome's genes are matched to them by orthology.
Class: Pathway map

Carbon metabolism is the most basic aspect of life. This map presents an overall view of central carbon metabolism, where the number of carbons is shown for each compound denoted by a circle, excluding a cofactor (CoA, CoM, THF, or THMPT) that is replaced by an asterisk. The map contains carbon utilization pathways of glycolysis (map00010), pentose phosphate pathway (map00030), and citrate cycle (map00020), and six known carbon fixation pathways (map00710 and map00720) as well as some pathways of methane metabolism (map00680). The six carbon fixation pathways are: (1) reductive pentose phosphate cycle (Calvin cycle) in plants and cyanobacteria that perform oxygenic photosynthesis, (2) reductive citrate cycle in photosynthetic green sulfur bacteria and some chemolithoautotrophs, (3) 3-hydroxypropionate bi-cycle in photosynthetic green nonsulfur bacteria, two variants of 4-hydroxybutyrate pathways in Crenarchaeota called (4) hydroxypropionate-hydroxybutyrate cycle and (5) dicarboxylate-hydroxybutyrate cycle, and (6) reductive acetyl-CoA pathway in methanogenic bacteria.

## Pentose phosphate pathway (Pentose phosphate cycle) (module M00004, complete in this genome)
1) beta-D-Glucose 6-phosphate => D-Glucono-1,5-lactone 6-phosphate. beta-D-Glucose 6-phosphate + NADP+ <=> D-Glucono-1,5-lactone 6-phosphate + NADPH + H+ (R02736, EC 1.1.1.363, 1.1.1.49). Catalysed by glucose-6-phosphate 1-dehydrogenase: J172_02221, J172_04249. Alternatively: beta-D-Glucose 6-phosphate + NAD+ <=> D-Glucono-1,5-lactone 6-phosphate + NADH + H+ (R10907, EC 1.1.1.363). Catalysed by glucose-6-phosphate 1-dehydrogenase: J172_02221, J172_04249.
2) D-Glucono-1,5-lactone 6-phosphate => 6-Phospho-D-gluconate. D-Glucono-1,5-lactone 6-phosphate + H2O <=> 6-Phospho-D-gluconate (R02035, EC 3.1.1.31). Catalysed by 6-phosphogluconolactonase: J172_02219.
3) 6-Phospho-D-gluconate => D-Ribulose 5-phosphate. 6-Phospho-D-gluconate + NADP+ <=> D-Ribulose 5-phosphate + CO2 + NADPH + H+ (R01528, EC 1.1.1.44). Catalysed by 6-phosphogluconate dehydrogenase: J172_00792. Alternatively: 6-Phospho-D-gluconate + NAD+ <=> D-Ribulose 5-phosphate + CO2 + NADH + H+ (R10221, EC 1.1.1.343). Catalysed by 6-phosphogluconate dehydrogenase: J172_00792.
4) D-Ribulose 5-phosphate <=> D-Xylulose 5-phosphate (R01529, EC 5.1.3.1). Catalysed by ribulose-phosphate 3-epimerase: J172_00587.
5) From the product of step 3: D-Ribulose 5-phosphate <=> D-Ribose 5-phosphate. D-Ribose 5-phosphate <=> D-Ribulose 5-phosphate (R01056, EC 5.3.1.6). Catalysed by ribose 5-phosphate isomerase A: J172_03588; ribose 5-phosphate isomerase B: J172_00277.
6) D-Ribose 5-phosphate + D-Xylulose 5-phosphate <=> Sedoheptulose 7-phosphate + D-Glyceraldehyde 3-phosphate. Sedoheptulose 7-phosphate + D-Glyceraldehyde 3-phosphate <=> D-Ribose 5-phosphate + D-Xylulose 5-phosphate (R01641, EC 2.2.1.1). Catalysed by transketolase: J172_03546.
7) Sedoheptulose 7-phosphate + D-Glyceraldehyde 3-phosphate <=> D-Erythrose 4-phosphate + D-Fructose 6-phosphate (R08575, EC 2.2.1.2). Catalysed by transaldolase: J172_01020.
8) D-Erythrose 4-phosphate + D-Xylulose 5-phosphate <=> D-Fructose 6-phosphate + D-Glyceraldehyde 3-phosphate. D-Fructose 6-phosphate + D-Glyceraldehyde 3-phosphate <=> D-Erythrose 4-phosphate + D-Xylulose 5-phosphate (R01067, EC 2.2.1.1). Catalysed by transketolase: J172_03546.
9) D-Fructose 6-phosphate <=> alpha-D-Glucose 6-phosphate. alpha-D-Glucose 6-phosphate <=> D-Fructose 6-phosphate (R13199, EC 5.3.1.9). Catalysed by glucose-6-phosphate isomerase: J172_01936.
10) alpha-D-Glucose 6-phosphate <=> beta-D-Glucose 6-phosphate (R02739, EC 5.3.1.9). Catalysed by glucose-6-phosphate isomerase: J172_01936.

## Glycolysis (Embden-Meyerhof pathway), glucose => pyruvate (module M00001, complete in this genome)
1) alpha-D-Glucose => alpha-D-Glucose 6-phosphate. ATP + alpha-D-Glucose <=> ADP + alpha-D-Glucose 6-phosphate (R01786, EC 2.7.1.2). Catalysed by glucokinase: J172_02220, J172_03247, J172_03293.
2) alpha-D-Glucose 6-phosphate <=> D-Fructose 6-phosphate. Reaction R13199 (J172_01936), as in step 9 of module M00004.
3) D-Fructose 6-phosphate => D-Fructose 1,6-bisphosphate. ATP + D-Fructose 6-phosphate <=> ADP + D-Fructose 1,6-bisphosphate (R00756, EC 2.7.1.11). Catalysed by ATP-dependent phosphofructokinase / diphosphate-dependent phosphofructokinase: J172_03613.
4) D-Fructose 1,6-bisphosphate <=> Glycerone phosphate + D-Glyceraldehyde 3-phosphate (R01068, EC 4.1.2.13). Catalysed by fructose-bisphosphate aldolase, class I: J172_03518.
5) Glycerone phosphate <=> D-Glyceraldehyde 3-phosphate. D-Glyceraldehyde 3-phosphate <=> Glycerone phosphate (R01015, EC 5.3.1.1). Catalysed by triosephosphate isomerase (TIM): J172_02878.
6) D-Glyceraldehyde 3-phosphate <=> 3-Phospho-D-glyceroyl phosphate. D-Glyceraldehyde 3-phosphate + Orthophosphate + NAD+ <=> 3-Phospho-D-glyceroyl phosphate + NADH + H+ (R01061, EC 1.2.1.12). Catalysed by glyceraldehyde 3-phosphate dehydrogenase (phosphorylating): J172_03526.
7) 3-Phospho-D-glyceroyl phosphate <=> 3-Phospho-D-glycerate. ATP + 3-Phospho-D-glycerate <=> ADP + 3-Phospho-D-glyceroyl phosphate (R01512, EC 2.7.2.3). Catalysed by phosphoglycerate kinase: J172_03521.
8) 3-Phospho-D-glycerate <=> 2-Phospho-D-glycerate. 2-Phospho-D-glycerate <=> 3-Phospho-D-glycerate (R01518, EC 5.4.2.11). Catalysed by 2,3-bisphosphoglycerate-dependent phosphoglycerate mutase: J172_03048.
9) 2-Phospho-D-glycerate <=> Phosphoenolpyruvate. 2-Phospho-D-glycerate <=> Phosphoenolpyruvate + H2O (R00658, EC 4.2.1.11). Catalysed by enolase 1/2/3: J172_01864.
10) Phosphoenolpyruvate => Pyruvate. ATP + Pyruvate <=> ADP + Phosphoenolpyruvate (R00200, EC 2.7.1.40). Catalysed by pyruvate kinase: J172_03519.

## Citrate cycle (TCA cycle, Krebs cycle) (module M00009, complete in this genome)
1) Acetyl-CoA + Oxaloacetate <=> Citrate. Citrate + CoA <=> Acetyl-CoA + H2O + Oxaloacetate (R00351, EC 2.3.3.1, 2.3.3.5). Catalysed by citrate synthase: J172_03563; 2-methylcitrate synthase: J172_01263.
2) Citrate => Isocitrate. Citrate <=> cis-Aconitate + H2O (R01325, EC 4.2.1.3). Catalysed by aconitate hydratase: J172_02029; aconitate hydratase 2 / 2-methylisocitrate dehydratase: J172_02032. Then: Isocitrate <=> cis-Aconitate + H2O (R01900, EC 4.2.1.3). Catalysed by aconitate hydratase: J172_02029; aconitate hydratase 2 / 2-methylisocitrate dehydratase: J172_02032. Alternatively: Citrate <=> Isocitrate (R01324, EC 4.2.1.3). Catalysed by aconitate hydratase: J172_02029; aconitate hydratase 2 / 2-methylisocitrate dehydratase: J172_02032.
3) Isocitrate => 2-Oxoglutarate. Isocitrate + NADP+ <=> Oxalosuccinate + NADPH + H+ (R01899, EC 1.1.1.42). Catalysed by isocitrate dehydrogenase: J172_04003. Then: Oxalosuccinate <=> 2-Oxoglutarate + CO2 (R00268, EC 1.1.1.42). Catalysed by isocitrate dehydrogenase: J172_04003. Alternatively: Isocitrate + NADP+ <=> 2-Oxoglutarate + CO2 + NADPH + H+ (R00267, EC 1.1.1.42). Catalysed by isocitrate dehydrogenase: J172_04003. Alternatively: Isocitrate + NAD+ <=> 2-Oxoglutarate + CO2 + NADH + H+ (R00709, EC 1.1.1.41). Catalysed by isocitrate dehydrogenase (NAD+): J172_01164.
4) 2-Oxoglutarate + Enzyme N6-(lipoyl)lysine => [Dihydrolipoyllysine-residue succinyltransferase] S-succinyldihydrolipoyllysine. 2-Oxoglutarate + Thiamin diphosphate <=> 3-Carboxy-1-hydroxypropyl-ThPP + CO2 (R00621, EC 1.2.4.2). Catalysed by 2-oxoglutarate dehydrogenase E1 component: J172_01678. Then: 3-Carboxy-1-hydroxypropyl-ThPP + Enzyme N6-(lipoyl)lysine <=> [Dihydrolipoyllysine-residue succinyltransferase] S-succinyldihydrolipoyllysine + Thiamin diphosphate (R03316, EC 1.2.4.2). Catalysed by 2-oxoglutarate dehydrogenase E1 component: J172_01678. Alternatively: 2-Oxoglutarate + Enzyme N6-(lipoyl)lysine <=> [Dihydrolipoyllysine-residue succinyltransferase] S-succinyldihydrolipoyllysine + CO2 (R01700, EC 1.2.4.2). Catalysed by 2-oxoglutarate dehydrogenase E1 component: J172_01678.
5) [Dihydrolipoyllysine-residue succinyltransferase] S-succinyldihydrolipoyllysine => Succinyl-CoA + Enzyme N6-(dihydrolipoyl)lysine. Succinyl-CoA + Enzyme N6-(dihydrolipoyl)lysine <=> CoA + [Dihydrolipoyllysine-residue succinyltransferase] S-succinyldihydrolipoyllysine (R02570, EC 2.3.1.61). Catalysed by 2-oxoglutarate dehydrogenase E2 component (dihydrolipoamide succinyltransferase): J172_01677.
6) Enzyme N6-(dihydrolipoyl)lysine => Enzyme N6-(lipoyl)lysine. Enzyme N6-(dihydrolipoyl)lysine + NAD+ <=> Enzyme N6-(lipoyl)lysine + NADH + H+ (R07618, EC 1.8.1.4). Catalysed by dihydrolipoyl dehydrogenase: J172_01676, J172_03834.
7) Succinyl-CoA <=> Succinate. ATP + Succinate + CoA <=> ADP + Orthophosphate + Succinyl-CoA (R00405, EC 6.2.1.5). Catalysed by succinyl-CoA synthetase alpha subunit: J172_03411; succinyl-CoA synthetase beta subunit: J172_03412.
8) Succinate <=> Fumarate. Quinone + Succinate <=> Hydroquinone + Fumarate (R02164, EC 1.3.5.1). Catalysed by succinate dehydrogenase flavoprotein subunit: J172_02227; succinate dehydrogenase iron-sulfur subunit: J172_02229; succinate dehydrogenase cytochrome b subunit: J172_02225; succinate dehydrogenase membrane anchor subunit: J172_02226.
9) Fumarate <=> (S)-Malate. (S)-Malate <=> Fumarate + H2O (R01082, EC 4.2.1.2). Catalysed by fumarate hydratase, class I: J172_01598; fumarate hydratase, class II: J172_01685.
10) (S)-Malate <=> Oxaloacetate. (S)-Malate + NAD+ <=> Oxaloacetate + NADH + H+ (R00342, EC 1.1.1.37). Catalysed by malate dehydrogenase: J172_01124.

## Methylcitrate cycle (module M00982, complete in this genome)
1) Oxaloacetate + Propanoyl-CoA <=> 2-Methylcitrate. 2-Methylcitrate + CoA <=> Propanoyl-CoA + Oxaloacetate + H2O (R00931, EC 2.3.3.5). Catalysed by 2-methylcitrate synthase: J172_01263.
2) 2-Methylcitrate => 2-Methyl-trans-aconitate. 2-Methylcitrate <=> 2-Methyl-trans-aconitate + H2O (R11263, EC 4.2.1.117). Catalysed by 2-methylcitrate dehydratase (2-methyl-trans-aconitate forming): J172_01264.
3) 2-Methyl-trans-aconitate <=> (Z)-But-2-ene-1,2,3-tricarboxylate (R11264, EC 5.3.3.-). Catalysed by 2-methylaconitate isomerase: J172_01267.
4) (Z)-But-2-ene-1,2,3-tricarboxylate <=> (2S,3R)-3-Hydroxybutane-1,2,3-tricarboxylate. (2S,3R)-3-Hydroxybutane-1,2,3-tricarboxylate <=> (Z)-But-2-ene-1,2,3-tricarboxylate + H2O (R04425, EC 4.2.1.99). Catalysed by aconitate hydratase 2 / 2-methylisocitrate dehydratase: J172_02032; aconitate hydratase A / 2-methylisocitrate dehydratase: J172_02029.
5) (2S,3R)-3-Hydroxybutane-1,2,3-tricarboxylate <=> Succinate. (2S,3R)-3-Hydroxybutane-1,2,3-tricarboxylate <=> Pyruvate + Succinate (R00409, EC 4.1.3.30). Catalysed by isocitrate/methylisocitrate lyase: J172_00366; methylisocitrate lyase: J172_01262.
6) Succinate <=> Fumarate. Reaction R02164 (J172_02227, J172_02229, J172_02225, J172_02226), as in step 8 of module M00009.
7) Fumarate <=> (S)-Malate. Reaction R01082 (J172_01598, J172_01685), as in step 9 of module M00009.
8) (S)-Malate <=> Oxaloacetate. Reaction R00342 (J172_01124), as in step 10 of module M00009.

## Glyoxylate cycle (module M00012, complete in this genome)
1) Acetyl-CoA + Oxaloacetate <=> Citrate. Reaction R00351 (J172_03563, J172_01263), as in step 1 of module M00009.
2) Citrate => cis-Aconitate. Reaction R01325 (J172_02029, J172_02032), as in step 2 of module M00009.
3) cis-Aconitate => Isocitrate. Reaction R01900 (J172_02029, J172_02032), as in step 2 of module M00009.
4) Isocitrate => Glyoxylate. Isocitrate <=> Succinate + Glyoxylate (R00479, EC 4.1.3.1). Catalysed by isocitrate/methylisocitrate lyase: J172_00366.
5) Acetyl-CoA + Glyoxylate <=> (S)-Malate. (S)-Malate + CoA <=> Acetyl-CoA + H2O + Glyoxylate (R00472, EC 2.3.3.9). Catalysed by malate synthase: J172_00365.
6) (S)-Malate <=> Oxaloacetate. Reaction R00342 (J172_01124), as in step 10 of module M00009.

## Entner-Doudoroff pathway, glucose-6P => glyceraldehyde-3P + pyruvate (module M00008, complete in this genome)
1) beta-D-Glucose 6-phosphate => D-Glucono-1,5-lactone 6-phosphate. Reaction R02736 (J172_02221, J172_04249), as in step 1 of module M00004.
2) D-Glucono-1,5-lactone 6-phosphate => 6-Phospho-D-gluconate. Reaction R02035 (J172_02219), as in step 2 of module M00004.
3) 6-Phospho-D-gluconate => 2-Dehydro-3-deoxy-6-phospho-D-gluconate. 6-Phospho-D-gluconate <=> 2-Dehydro-3-deoxy-6-phospho-D-gluconate + H2O (R02036, EC 4.2.1.12). Catalysed by phosphogluconate dehydratase: J172_02218.
4) 2-Dehydro-3-deoxy-6-phospho-D-gluconate <=> D-Glyceraldehyde 3-phosphate + Pyruvate (R05605, EC 4.1.2.14). Catalysed by 2-dehydro-3-deoxyphosphogluconate aldolase / (4S)-4-hydroxy-2-oxoglutarate aldolase: J172_02217.

## Glycine cleavage system (module M00621, complete in this genome)
1) Glycine + Lipoylprotein <=> [Protein]-S8-aminomethyldihydrolipoyllysine + CO2 (R03425, EC 1.4.4.2). Catalysed by glycine cleavage system P protein (glycine dehydrogenase): J172_01344.
2) [Protein]-S8-aminomethyldihydrolipoyllysine + Tetrahydrofolate <=> Dihydrolipoylprotein + 5,10-Methylenetetrahydrofolate + Ammonia (R04125, EC 2.1.2.10). Catalysed by glycine cleavage system T protein (aminomethyltransferase): J172_03238.
3) Dihydrolipoylprotein => Lipoylprotein. Dihydrolipoylprotein + NAD+ <=> Lipoylprotein + NADH + H+ (R03815, EC 1.8.1.4). Catalysed by dihydrolipoyl dehydrogenase: J172_01676, J172_03834.
4) From the substrate of step 2: Glycine + Tetrahydrofolate => Ammonia + 5,10-Methylenetetrahydrofolate. Glycine + Tetrahydrofolate + NAD+ <=> 5,10-Methylenetetrahydrofolate + Ammonia + CO2 + NADH + H+ (R01221, EC 1.4.1.27). Catalysed by glycine cleavage system P protein (glycine dehydrogenase): J172_01344; dihydrolipoyl dehydrogenase: J172_01676, J172_03834; glycine cleavage system T protein (aminomethyltransferase): J172_03238; glycine cleavage system H protein: J172_03237.

## Reductive pentose phosphate cycle (Calvin cycle) (module M00165, partly present)
1) CO2 + D-Ribulose 1,5-bisphosphate => 3-Phospho-D-glycerate. Reaction R00024. No gene is listed for this step.
2) 3-Phospho-D-glycerate <=> 3-Phospho-D-glyceroyl phosphate. Reaction R01512 (J172_03521), as in step 7 of module M00001.
3) 3-Phospho-D-glyceroyl phosphate <=> D-Glyceraldehyde 3-phosphate. Reaction R01061 (J172_03526), as in step 6 of module M00001.
4) D-Glyceraldehyde 3-phosphate <=> Glycerone phosphate. Reaction R01015 (J172_02878), as in step 5 of module M00001.
5) D-Glyceraldehyde 3-phosphate + Glycerone phosphate <=> D-Fructose 1,6-bisphosphate. Reaction R01068 (J172_03518), as in step 4 of module M00001.
6) D-Fructose 1,6-bisphosphate => D-Fructose 6-phosphate. D-Fructose 1,6-bisphosphate + H2O <=> D-Fructose 6-phosphate + Orthophosphate (R00762, EC 3.1.3.11). Catalysed by fructose-1,6-bisphosphatase I: J172_00229.
7) D-Fructose 6-phosphate + D-Glyceraldehyde 3-phosphate <=> D-Erythrose 4-phosphate + D-Xylulose 5-phosphate. Reaction R01067 (J172_03546), as in step 8 of module M00004.
8) D-Erythrose 4-phosphate + Glycerone phosphate => Sedoheptulose 1,7-bisphosphate. Sedoheptulose 1,7-bisphosphate <=> Glycerone phosphate + D-Erythrose 4-phosphate (R01829, EC 4.1.2.13). Catalysed by fructose-bisphosphate aldolase, class I: J172_03518.
9) From the product of step 7: D-Erythrose 4-phosphate + D-Fructose 6-phosphate <=> Sedoheptulose 7-phosphate + D-Glyceraldehyde 3-phosphate. Reaction R08575 (J172_01020), as in step 7 of module M00004.
10) From the product of step 8: Sedoheptulose 1,7-bisphosphate => Sedoheptulose 7-phosphate. Reaction R01845. No gene is listed for this step.
11) Sedoheptulose 7-phosphate + D-Glyceraldehyde 3-phosphate <=> D-Ribose 5-phosphate + D-Xylulose 5-phosphate. Reaction R01641 (J172_03546), as in step 6 of module M00004.
12) D-Ribose 5-phosphate <=> D-Ribulose 5-phosphate. Reaction R01056 (J172_03588, J172_00277), as in step 5 of module M00004.
13) From the product of step 11: D-Xylulose 5-phosphate <=> D-Ribulose 5-phosphate. Reaction R01529 (J172_00587), as in step 4 of module M00004.
14) D-Ribulose 5-phosphate => D-Ribulose 1,5-bisphosphate. Reaction R01523. No gene is listed for this step.

## Serine biosynthesis, glycerate-3P => serine (module M00020, partly present)
1) 3-Phospho-D-glycerate => 3-Phosphonooxypyruvate. 3-Phospho-D-glycerate + NAD+ <=> 3-Phosphonooxypyruvate + NADH + H+ (R01513, EC 1.1.1.95). Catalysed by D-3-phosphoglycerate dehydrogenase / 2-oxoglutarate reductase: J172_00126, J172_01991.
2) 3-Phosphonooxypyruvate => O-Phospho-L-serine. O-Phospho-L-serine + 2-Oxoglutarate <=> 3-Phosphonooxypyruvate + L-Glutamate (R04173, EC 2.6.1.52). Catalysed by phosphoserine aminotransferase: J172_01792.
3) O-Phospho-L-serine => L-Serine. Reaction R00582. No gene is listed for this step.

## C4-dicarboxylic acid cycle, NADP - malic enzyme type (module M00172, partly present)
1) Phosphoenolpyruvate => Oxaloacetate. Orthophosphate + Oxaloacetate <=> H2O + Phosphoenolpyruvate + CO2 (R00345, EC 4.1.1.31). Catalysed by phosphoenolpyruvate carboxylase: J172_00924.
2) Oxaloacetate <=> (S)-Malate. Reaction R00343. No gene is listed for this step.
3) (S)-Malate <=> Pyruvate + CO2. (S)-Malate + NADP+ <=> Pyruvate + CO2 + NADPH + H+ (R00216, EC 1.1.1.40). Catalysed by malate dehydrogenase (oxaloacetate-decarboxylating)(NADP+): J172_03646.
4) Pyruvate => Phosphoenolpyruvate. Reaction R00206. No gene is listed for this step.

## Further reactions
* Acetyl-CoA => Malonyl-CoA. ATP + Acetyl-CoA + HCO3- <=> ADP + Orthophosphate + Malonyl-CoA (R00742, EC 6.4.1.2). Catalysed by acetyl-CoA carboxylase, biotin carboxylase subunit: J172_00642; acetyl-CoA carboxylase carboxyl transferase subunit alpha: J172_01542; acetyl-CoA carboxylase carboxyl transferase subunit beta: J172_02886; acetyl-CoA carboxylase biotin carboxyl carrier protein: J172_00644.
* 3-Hydroxypropionyl-CoA => Propenoyl-CoA. 3-Hydroxypropionyl-CoA <=> Propenoyl-CoA + H2O (R03045, EC 4.2.1.17). Catalysed by 3-hydroxyacyl-CoA dehydrogenase / enoyl-CoA hydratase / 3-hydroxybutyryl-CoA epimerase: J172_01453.
* Crotonoyl-CoA <=> (S)-3-Hydroxybutanoyl-CoA. (S)-3-Hydroxybutanoyl-CoA <=> Crotonoyl-CoA + H2O (R03026, EC 4.2.1.150, 4.2.1.17). Catalysed by short-chain-enoyl-CoA hydratase: J172_01727; 3-hydroxyacyl-CoA dehydrogenase / enoyl-CoA hydratase / 3-hydroxybutyryl-CoA epimerase: J172_01453.
* (S)-3-Hydroxybutanoyl-CoA <=> Acetoacetyl-CoA. (S)-3-Hydroxybutanoyl-CoA + NAD+ <=> Acetoacetyl-CoA + NADH + H+ (R01975, EC 1.1.1.35). Catalysed by 3-hydroxyacyl-CoA dehydrogenase / enoyl-CoA hydratase / 3-hydroxybutyryl-CoA epimerase: J172_01453; 3-hydroxyacyl-CoA dehydrogenase: J172_02163.
* Acetoacetyl-CoA <=> Acetyl-CoA. 2 Acetyl-CoA <=> CoA + Acetoacetyl-CoA (R00238, EC 2.3.1.9). Catalysed by acetyl-CoA C-acetyltransferase: J172_00321, J172_01484.
* Pyruvate => Phosphoenolpyruvate. ATP + Pyruvate + H2O <=> AMP + Phosphoenolpyruvate + Orthophosphate (R00199, EC 2.7.9.2). Catalysed by pyruvate, water dikinase: J172_02191.
* Acetoacetyl-CoA <=> (R)-3-Hydroxybutanoyl-CoA. (R)-3-Hydroxybutanoyl-CoA + NADP+ <=> Acetoacetyl-CoA + NADPH + H+ (R01977, EC 1.1.1.36). Catalysed by acetoacetyl-CoA reductase: J172_02564, J172_03664.
* Hydrogen peroxide => Oxygen. 2 Hydrogen peroxide <=> Oxygen + 2 H2O (R00009, EC 1.11.1.6). Catalysed by catalase: J172_01341, J172_04158, J172_04198.
* Glycine => L-Serine. 5,10-Methylenetetrahydrofolate + Glycine + H2O <=> Tetrahydrofolate + L-Serine (R00945, EC 2.1.2.1). Catalysed by glycine hydroxymethyltransferase: J172_00857.
* Acetate => Acetyl-CoA. ATP + Acetate + CoA <=> AMP + Diphosphate + Acetyl-CoA (R00235, EC 6.2.1.1). Catalysed by acetyl-CoA synthetase: J172_04349.
* 10-Formyltetrahydrofolate => 5,10-Methenyltetrahydrofolate. 5,10-Methenyltetrahydrofolate + H2O <=> 10-Formyltetrahydrofolate + H+ (R01655, EC 3.5.4.9). Catalysed by methylenetetrahydrofolate dehydrogenase (NADP+) / methenyltetrahydrofolate cyclohydrolase: J172_02452.
* 5,10-Methenyltetrahydrofolate => 5,10-Methylenetetrahydrofolate. 5,10-Methylenetetrahydrofolate + NADP+ <=> 5,10-Methenyltetrahydrofolate + NADPH (R01220, EC 1.5.1.5). Catalysed by methylenetetrahydrofolate dehydrogenase (NADP+) / methenyltetrahydrofolate cyclohydrolase: J172_02452.
* 5,10-Methylenetetrahydrofolate => 5-Methyltetrahydrofolate. 5-Methyltetrahydrofolate + NAD+ <=> 5,10-Methylenetetrahydrofolate + NADH + H+ (R07168, EC 1.5.1.54). Catalysed by methylenetetrahydrofolate reductase (NADH): J172_00441, J172_00907.
* 3-Oxopropanoate => Acetyl-CoA. 3-Oxopropanoate + CoA + NAD+ <=> Acetyl-CoA + CO2 + NADH + H+ (R00705, EC 1.2.1.18, 1.2.1.27). Catalysed by malonate-semialdehyde dehydrogenase (acetylating) / methylmalonate-semialdehyde dehydrogenase: J172_01447.
* 3-Oxopropanoate => Acetyl-CoA. 3-Oxopropanoate + CoA + NADP+ <=> Acetyl-CoA + CO2 + NADPH + H+ (R00706, EC 1.2.1.18). Catalysed by malonate-semialdehyde dehydrogenase (acetylating) / methylmalonate-semialdehyde dehydrogenase: J172_01447.
* 2-Dehydro-3-deoxy-D-gluconate => 2-Dehydro-3-deoxy-6-phospho-D-gluconate. ATP + 2-Dehydro-3-deoxy-D-gluconate <=> ADP + 2-Dehydro-3-deoxy-6-phospho-D-gluconate (R01541, EC 2.7.1.45). Catalysed by 2-dehydro-3-deoxygluconokinase: J172_00249.
* O-Acetyl-L-serine + Hydrogen sulfide => L-Cysteine. O-Acetyl-L-serine + Hydrogen sulfide <=> L-Cysteine + Acetate (R00897, EC 2.5.1.47). Catalysed by cysteine synthase: J172_03515, J172_03803.
* D-Ribose 5-phosphate <=> 5-Phospho-alpha-D-ribose 1-diphosphate. ATP + D-Ribose 5-phosphate <=> AMP + 5-Phospho-alpha-D-ribose 1-diphosphate (R01049, EC 2.7.6.1). Catalysed by ribose-phosphate pyrophosphokinase: J172_01067.
* Pyruvate => Acetyl-CoA. Pyruvate + CoA + NAD+ <=> Acetyl-CoA + CO2 + NADH + H+ (R00209, EC 1.2.1.104). Catalysed by pyruvate dehydrogenase E1 component: J172_00689; dihydrolipoyl dehydrogenase: J172_01676, J172_03834; pyruvate dehydrogenase E2 component (dihydrolipoyllysine-residue acetyltransferase): J172_03836.
* Crotonoyl-CoA => Butanoyl-CoA. Butanoyl-CoA + NAD+ <=> Crotonoyl-CoA + NADH + H+ (R01171, EC 1.3.1.44). Catalysed by enoyl-[acyl-carrier protein] reductase / trans-2-enoyl-CoA reductase (NAD+): J172_00247.
* 2-Oxoglutarate => Succinyl-CoA. 2-Oxoglutarate + CoA + NAD+ <=> Succinyl-CoA + CO2 + NADH + H+ (R08549, EC 1.2.1.105). Catalysed by 2-oxoglutarate dehydrogenase E1 component: J172_01678; dihydrolipoyl dehydrogenase: J172_01676, J172_03834; 2-oxoglutarate dehydrogenase E2 component (dihydrolipoamide succinyltransferase): J172_01677.
* alpha-D-Glucose 6-phosphate <=> beta-D-Fructose 6-phosphate (R02740, EC 5.3.1.9). Catalysed by glucose-6-phosphate isomerase: J172_01936.
* L-Serine => Ammonia + Pyruvate. L-Serine <=> Pyruvate + Ammonia (R00220, EC 4.3.1.17, 4.3.1.19). Catalysed by L-serine dehydratase: J172_03213; threonine dehydratase: J172_00492, J172_03630.
* D-Gluconic acid => 6-Phospho-D-gluconate. ATP + D-Gluconic acid <=> ADP + 6-Phospho-D-gluconate (R01737, EC 2.7.1.12). Catalysed by gluconokinase: J172_04370.
* Formaldehyde => Formate. S-Formylglutathione + H2O <=> Formate + Glutathione (R00527, EC 3.1.2.12). Catalysed by S-formylglutathione hydrolase: J172_00850.
* Formaldehyde => Formate. Glutathione + Formaldehyde <=> S-(Hydroxymethyl)glutathione (R06982, EC 4.4.1.22). Catalysed by S-(hydroxymethyl)glutathione synthase: J172_00849.
* Formaldehyde => Formate. S-(Hydroxymethyl)glutathione + NAD+ <=> S-Formylglutathione + NADH + H+ (R06983, EC 1.1.1.284). Catalysed by S-(hydroxymethyl)glutathione dehydrogenase / alcohol dehydrogenase: J172_00764, J172_00848.
* D-Glucono-1,5-lactone => D-Gluconic acid. D-Glucono-1,5-lactone + H2O <=> D-Gluconic acid (R01519, EC 3.1.1.17). Catalysed by gluconolactonase: J172_00661, J172_04419.

## Modules complete in this genome
* Citrate cycle, first carbon oxidation, oxaloacetate => 2-oxoglutarate (M00010)
* Citrate cycle, second carbon oxidation, 2-oxoglutarate => oxaloacetate (M00011)
* Glyoxylate cycle (M00012)
* Glycolysis, core module involving three-carbon compounds (M00002)
* Pentose phosphate pathway (Pentose phosphate cycle) (M00004)
* PRPP biosynthesis, ribose-5P => PRPP (M00005)
* Pentose phosphate pathway, oxidative phase, glucose-6P => ribulose-5P (M00006)
* Glycolysis (Embden-Meyerhof pathway), glucose => pyruvate (M00001)
* Pentose phosphate pathway, non-oxidative phase, fructose-6P => ribose-5P (M00007)
* Entner-Doudoroff pathway, glucose-6P => glyceraldehyde-3P + pyruvate (M00008)
* Citrate cycle (TCA cycle, Krebs cycle) (M00009)
* Glycine cleavage system (M00621)
* CAM (Crassulacean acid metabolism), dark (M00168)
* Pyruvate oxidation, pyruvate => acetyl-CoA (M00307)
* Methylcitrate cycle (M00982)
